One subsystem of 580026.0 (lanl/friendlyNets), a genome-scale metabolic model of Adlercreutzia mucosicola: 3 reactions.
The model file names no subsystems; reactions are grouped by the subsystem or pathway that their identifiers have in BiGG, VMH, KEGG or MetaCyc, so a group may be only a fragment of its pathway.

1. RXN-8629, EC 1.8.1.4
   DIHYDROLIPOYL-GCVH + NAD -> PROTEIN-LIPOYLLYSINE + NADH + H+  (cytosol)

2. glycine:H-protein-lipoyllysine oxidoreductase (decarboxylating, acceptor-amino-methylating), EC 1.4.4.2
   Glycine + H+ + PROTEIN-LIPOYLLYSINE -> CO2 + AMINOMETHYLDIHYDROLIPOYL-GCVH  (cytosol)

3. [protein]-8-S-aminomethyldihydrolipoyllysine:tetrahydrofolate aminomethyltransferase (ammonia-forming), EC 2.1.2.10
   AMINOMETHYLDIHYDROLIPOYL-GCVH + Tetrahydrofolate -> NH3 + 5-10-Methylenetetrahydrofolate + DIHYDROLIPOYL-GCVH  (cytosol)

Subsystem: glycine biosynthesis II